Pathway: Galactose metabolism - Corynebacterium glutamicum ATCC 13032 (Kyowa Hakko)
KEGG pathway cgl00052
Organism: Corynebacterium glutamicum ATCC 13032 (Kyowa Hakko) (Prokaryotes > Bacteria > Actinomycetota > Corynebacterium)
Genes are placed on KEGG's reference pathway by orthology. The organism may not use every step.
Class: Metabolism > Carbohydrate metabolism

## UDP-Galf biosynthesis, UDP-Glc => UDP-Galf (module M01004, complete in this genome)
1) UDP-glucose <=> UDP-alpha-D-galactose (R00291, EC 5.1.3.2). Catalysed by UDP-glucose 4-epimerase: Cgl0323, Cgl1921.
2) UDP-alpha-D-galactose <=> UDP-alpha-D-galactofuranose (R00505, EC 5.4.99.9). Catalysed by UDP-galactopyranose mutase: Cgl2888.

## Further reactions
* alpha-D-Galactose => alpha-D-Galactose 1-phosphate. ATP + alpha-D-Galactose <=> ADP + alpha-D-Galactose 1-phosphate (R01092, EC 2.7.1.6). Catalysed by galactokinase: Cgl2233.
* D-Tagatose 6-phosphate <=> D-Tagatose 1,6-bisphosphate. D-Tagatose 6-phosphate + ATP <=> D-Tagatose 1,6-bisphosphate + ADP (R03236, EC 2.7.1.11). Catalysed by ATP-dependent phosphofructokinase / diphosphate-dependent phosphofructokinase: Cgl1250.
* alpha-D-Glucose <=> alpha-D-Glucose 6-phosphate. ATP + alpha-D-Glucose <=> ADP + alpha-D-Glucose 6-phosphate (R01786, EC 2.7.1.2). Catalysed by glucokinase: Cgl2185, Cgl2647.
* Sucrose => D-Glucose + D-Fructose. Sucrose + H2O <=> D-Fructose + D-Glucose (R00801, EC 3.2.1.26). Catalysed by beta-fructofuranosidase: Cgl1116, Cgl2643.
* Raffinose => Melibiose. Raffinose + H2O <=> Melibiose + D-Fructose (R02410, EC 3.2.1.26). Catalysed by beta-fructofuranosidase: Cgl1116, Cgl2643.
* Stachyose => D-Gal alpha 1->6D-Gal alpha 1->6D-Glucose. Stachyose + H2O <=> D-Gal alpha 1->6D-Gal alpha 1->6D-Glucose + D-Fructose (R03635, EC 3.2.1.26). Catalysed by beta-fructofuranosidase: Cgl1116, Cgl2643.
* D-Glucose 1-phosphate <=> UDP-glucose. UTP + D-Glucose 1-phosphate <=> Diphosphate + UDP-glucose (R00289, EC 2.7.7.9). Catalysed by UTP--glucose-1-phosphate uridylyltransferase: Cgl0367, Cgl0882.
* D-Glucose 1-phosphate <=> alpha-D-Glucose 6-phosphate (R00959, EC 5.4.2.2). Catalysed by phosphoglucomutase: Cgl2541.

## Modules complete in this genome
* UDP-Galf biosynthesis, UDP-Glc => UDP-Galf (M01004)
